One subsystem of SRR9220769.asm1 (Gibbons-Lab/2021_microbiome_course_data), a genome-scale metabolic model of an organism or community that the file does not name: 7 reactions and 5 genes.
The model file names no subsystems; reactions are grouped by the subsystem or pathway that their identifiers have in BiGG, VMH, KEGG or MetaCyc, so a group may be only a fragment of its pathway.

1. DCMP deaminase, EC 3.5.4.12
   DCMP + H2O + H+ → DUMP + Ammonium  (cytosol)
   Genes: k141_20_22
   Rhea 22924, 22925; KEGG R01663; MetaNetX MNXR97185

2. Pyrimidine-nucleoside phosphorylase (cytosine), EC 2.4.2.2
   Cytosine + Alpha-D-Ribose 1-phosphate ⇌ Cytidine + Phosphate  (cytosol)
   Genes: k141_43_141
   KEGG R02296; MetaNetX MNXR103376

3. ITP:cytidine 5'-phosphotransferase, EC 2.7.1.48
   Cytidine + ITP → CMP + H+ + IDP  (cytosol)
   Genes: k141_9_8
   KEGG R00962; MetaNetX MNXR100885

4. Pyruvate kinase(5), EC 2.7.1.40
   H+ + IDP + Phosphoenolpyruvate → ITP + Pyruvate  (cytosol)
   Genes: k141_7_68
   KEGG R00724; MetaNetX MNXR103374

5. Uridine kinase (ITP:Uridine), EC 2.7.1.48
   ITP + Uridine → H+ + IDP + UMP  (cytosol)
   Genes: k141_9_8
   KEGG R00970; MetaNetX MNXR105164

6. RNTR3_2
   CTP + Reduced FMN → DCTP + FMN C17H19N4O9P + H2O  (cytosol)
   Genes: k141_44_118

7. RNTR4_2
   Reduced FMN + UTP → DUTP + FMN C17H19N4O9P + H2O  (cytosol)
   Genes: k141_44_118

Subsystem: Pyrimidine metabolism